# De Novo Triacylglycerol Biosynthesis TG(i-19:0/20:0/i-24:0) (SMP0039615, PW040519)

Organism: Homo sapiens
Category: Metabolite Pathway / Metabolic

## Description
A triglyceride (TG, triacylglycerol, TAG, or triacylglyceride) is an ester derived from glycerol and three fatty acids. Triglycerides are the main constituents of body fat in humans and other animals, as well as vegetable fat. They are also present in the blood to enable the bidirectional transference of adipose fat and blood glucose from the liver, and are a major component of human skin oils. (Wikipedia) De novo biosynthesis of triglycerides is also known as the phosphatidic acid pathway, and it is mainly associated with the liver and adipose tissue. All membrane-localized enzymes are coloured dark green in the image. First, dihydroxyacetone phosphate (or glycerone phosphate) from glycolysis is used by the cytosolic enzyme glycerol-3-phosphate dehydrogenase [NAD(+)] to synthesize sn-glycerol 3-phosphate. Second, the mitochondrial outer membrane enzyme glycerol-3-phosphate acyltransferase esterifies an acyl-group to the sn-1 position of sn-glycerol 3-phosphate to form 1-acyl-sn-glycerol 3-phosphate (lysophosphatidic acid or LPA). The next three steps are localized to the endoplasmic reticulum membrane. The enzyme 1-acyl-sn-glycerol-3-phosphate acyltransferase converts LPA into phosphatidic acid (1,2-diacyl-sn-glycerol 3-phosphate) by esterifying an acyl-group to the sn-2 position of the glycerol backbone. Next, magnesium-dependent phosphatidate phosphatase catalyzes the conversion of phosphatidic acid into diacylglycerol. Last, the enzyme diacylglycerol O-acyltransferase synthesizes triacylglycerol from diacylglycerol and a fatty acyl-CoA.

## Proteins
Glycerol-3-phosphate acyltransferase 1, mitochondrial (GPAM, Q9HCL2); Glycerol-3-phosphate dehydrogenase [NAD(+)], cytoplasmic (GPD1, P21695); 1-acyl-sn-glycerol-3-phosphate acyltransferase alpha (AGPAT1, Q99943); Diacylglycerol O-acyltransferase 1 (DGAT1, O75907); Phosphatidate phosphatase LPIN1 (LPIN1, Q14693)

## Metabolites
Coenzyme A; DG(i-19:0/20:0/0:0); Dihydroxyacetone phosphate; Eicosanoyl-CoA; Glycerol 3-phosphate; Hydrogen Ion; Isononadecanoyl-CoA; Isotetracosanoyl-CoA; LPA(i-19:0/0:0); NAD; NADH; PA(i-19:0/20:0); Phosphate; TG(i-19:0/20:0/i-24:0); Water

## Reactions
1. NADH + Dihydroxyacetone phosphate + Hydrogen Ion => NAD + Glycerol 3-phosphate; catalyst: Glycerol-3-phosphate dehydrogenase [NAD(+)], cytoplasmic (GPD1)
2. Isononadecanoyl-CoA + Glycerol 3-phosphate => Coenzyme A + LPA(i-19:0/0:0); catalyst: Glycerol-3-phosphate acyltransferase 1, mitochondrial (GPAM)
3. Eicosanoyl-CoA + LPA(i-19:0/0:0) => Coenzyme A + PA(i-19:0/20:0); catalyst: 1-acyl-sn-glycerol-3-phosphate acyltransferase alpha (AGPAT1)
4. Water + PA(i-19:0/20:0) => DG(i-19:0/20:0/0:0) + Phosphate; catalyst: Phosphatidate phosphatase LPIN1 (LPIN1)
5. Isotetracosanoyl-CoA + DG(i-19:0/20:0/0:0) => Coenzyme A + TG(i-19:0/20:0/i-24:0); catalyst: Diacylglycerol O-acyltransferase 1 (DGAT1)

## Linked pathways
Glycolysis via Dihydroxyacetone phosphate

## References
PMID 18238778, PMID 21873652, PMID 16214399, PMID 8944226, PMID 24549054, PMID 7772607, PMID 14702039, PMID 17974005